AGORA2 Staphylococcus aureus HI013: Glycerophospholipid metabolism (part 2 of 2)
Organism: Staphylococcus aureus HI013
158 reactions and 24 genes.

81. isopentadecanoyl-phosphatidate cytidylyltransferase (DASYNI15), EC 2.7.7.41
   CTP + H+ + 1,2-diisopentadecanoyl-sn-glycerol 3-phosphate (13-methyl-tetradecanoyl, iso-C15) -> CDP-1,2-diisopentadecanoylglycerol (13-methyl-tetradecanoyl, iso-C15) + Diphosphate  (cytosol)
   Genes: SWA_RS12855

82. isopentadecanoyl-CDPdiacylglycerolsn-glycerol-3-phosphate 3-phosphatidyltransferase (PGSAI15), EC 2.7.8.5
   CDP-1,2-diisopentadecanoylglycerol (13-methyl-tetradecanoyl, iso-C15) + Glycerol 3-phosphate -> CMP + H+ + Phosphatidylglycerophosphate (13-methyltetradecanoyl, iso-C15)  (cytosol)
   Genes: SWA_RS12965

83. isohexadecanoyl-glycerol-3-phosphate O-acyltransferase (G3PATI16), EC 2.3.1.15
   Glycerol 3-phosphate + H+ + fa6coa,Iso-C16:0 CoA Isohexadecanoyl-CoA -> 1-isohexadecanoyl-sn-glycerol 3-phosphate (14-methyl-pentadecanoyl, iso-C16) + CoA  (cytosol)
   Genes: SWA_RS13345 and SWA_RS12695

84. isohexadecanoyl-1-acylglycerol-3-phosphate O-acyltransferase (ACOAAGPATI16), EC 2.3.1.51
   1-isohexadecanoyl-sn-glycerol 3-phosphate (14-methyl-pentadecanoyl, iso-C16) + fa6coa,Iso-C16:0 CoA Isohexadecanoyl-CoA -> CoA + H+ + 1,2-diisohexadecanoyl-sn-glycerol 3-phosphate (14-methyl-pentadecanoyl, iso-C16)  (cytosol)
   Genes: SWA_RS15430

85. isohexadecanoyl-phosphatidate cytidylyltransferase (DASYNI16), EC 2.7.7.41
   CTP + H+ + 1,2-diisohexadecanoyl-sn-glycerol 3-phosphate (14-methyl-pentadecanoyl, iso-C16) -> CDP-1,2-diisohexadecanoylglycerol (14-methyl-pentadecanoyl, iso-C16) + Diphosphate  (cytosol)
   Genes: SWA_RS12855

86. isohexadecanoyl-CDPdiacylglycerolsn-glycerol-3-phosphate 3-phosphatidyltransferase (PGSAI16), EC 2.7.8.5
   CDP-1,2-diisohexadecanoylglycerol (14-methyl-pentadecanoyl, iso-C16) + Glycerol 3-phosphate -> CMP + H+ + Phosphatidylglycerophosphate (14-methylpentadecanoyl, iso-C16)  (cytosol)
   Genes: SWA_RS12965

87. isoheptadecanoyl-glycerol-3-phosphate O-acyltransferase (G3PATI17), EC 2.3.1.15
   Glycerol 3-phosphate + fa11coa, Iso-C17:0 CoA Isoheptadecanoyl-CoA -> 1-isoheptadecanoyl-sn-glycerol 3-phosphate (15-methyl-hexadecanoyl, iso-C17) + CoA  (cytosol)
   Genes: SWA_RS12695 and SWA_RS13345

88. isoheptadecanoyl-1-acylglycerol-3-phosphate O-acyltransferase (ACOAAGPATI17), EC 2.3.1.51
   1-isoheptadecanoyl-sn-glycerol 3-phosphate (15-methyl-hexadecanoyl, iso-C17) + fa11coa, Iso-C17:0 CoA Isoheptadecanoyl-CoA -> CoA + 1,2-diisoheptadecanoyl-sn-glycerol 3-phosphate (15-methyl-hexadecanoyl, iso-C17)  (cytosol)
   Genes: SWA_RS15430

89. isoheptadecanoyl-phosphatidate cytidylyltransferase (DASYNI17), EC 2.7.7.41
   CTP + H+ + 1,2-diisoheptadecanoyl-sn-glycerol 3-phosphate (15-methyl-hexadecanoyl, iso-C17) -> CDP-1,2-diisoheptadecanoylglycerol (15-methyl-hexadecanoyl, iso-C17) + Diphosphate  (cytosol)
   Genes: SWA_RS12855

90. isoheptadecanoyl-CDPdiacylglycerolsn-glycerol-3-phosphate 3-phosphatidyltransferase (PGSAI17), EC 2.7.8.5
   CDP-1,2-diisoheptadecanoylglycerol (15-methyl-hexadecanoyl, iso-C17) + Glycerol 3-phosphate -> CMP + H+ + Phosphatidylglycerophosphate (15-methyl-hexadecanoyl, iso-C17)  (cytosol)
   Genes: SWA_RS12965

91. isoheptadecanoyl-Phosphatidylglycerophosphate phosphohydrolase (PGPPI17), EC 3.1.3.27
   H2O + Phosphatidylglycerophosphate (15-methyl-hexadecanoyl, iso-C17) -> Phosphatidylglycerol (15-methyl-hexadecanoyl, iso-C17) + phosphate  (cytosol)

92. isoheptadecanoyl-CDPdiacylglycerol-serine O-phosphatidyltransferase (PSSAI17), EC 2.7.8.8
   CDP-1,2-diisoheptadecanoylglycerol (15-methyl-hexadecanoyl, iso-C17) + L-serine -> CMP + H+ + Phosphatidylserine (15-methyl-hexadecanoyl, iso-C17)  (cytosol)

93. isoheptadecanoyl-phosphatidylserine decarboxylase (PSDI17), EC 4.1.1.65
   H+ + Phosphatidylserine (15-methyl-hexadecanoyl, iso-C17) -> CO2 + Phosphatidylethanolamine (15-methyl-hexadecanoyl, iso-C17)  (cytosol)

94. glycerol-3-phosphate cytidylyltransferase (G3PCT), EC 2.7.7.39
   CTP + Glycerol 3-phosphate + H+ -> CDPglycerol + Diphosphate  (cytosol)
   Genes: SWA_RS10185

95. Glycerol-3-Phosphate Dehydrogenase (NAD) (G3PD1), EC 1.1.1.94
   Glycerol 3-phosphate + NAD+ <-> Dihydroxyacetone phosphate + H+ + NADH  (cytosol)
   Genes: SWA_RS13935

96. Alkaline Phosphatase (ALKP), EC 3.1.3.1
   Dihydroxyacetone phosphate + H2O -> glycerone + phosphate  (cytosol)
   Genes: SWA_RS06545

97. glycerol-3-phosphate dehydrogenase (NADP) (G3PD2), EC 1.1.1.94
   Glycerol 3-phosphate + NADP+ -> Dihydroxyacetone phosphate + H+ + NADPH  (cytosol)
   Genes: SWA_RS13935

98. glycerol-3-phosphate dehydrogenase (ubiquinone-8) (G3PD5), EC 1.1.99.5
   Glycerol 3-phosphate + Ubiquinone-8 -> Dihydroxyacetone phosphate + Ubiquinol-8  (cytosol)
   Genes: SWA_RS13050

99. glycerol-3-phosphate dehydrogenase (menaquinone-8) (G3PD6), EC 1.1.99.5
   Glycerol 3-phosphate + Menaquinone 8 -> Dihydroxyacetone phosphate + Menaquinol 8  (cytosol)
   Genes: SWA_RS13050

100. glycerol-3-phosphate dehydrogenase (demethylmenaquinone-8) (G3PD7), EC 1.1.99.5
   2-Demethylmenaquinone 8 + Glycerol 3-phosphate -> 2-Demethylmenaquinol 8 + Dihydroxyacetone phosphate  (cytosol)
   Genes: SWA_RS13050

101. glycerol 3 phosphate dehydrogenase FAD irreversible (G3PD8i)
   FAD + Glycerol 3-phosphate -> Dihydroxyacetone phosphate + FADH2  (cytosol)
   Genes: SWA_RS13050

102. Phosphatidylserine syntase (n-C18:0) (PSSA180), EC 2.7.8.8
   CDP-1,2-dioctadecanoylglycerol + L-serine -> CMP + H+ + phosphatidylserine (dioctadecanoyl, n-C18:0)  (cytosol)

103. Phosphatidylserine decarboxylase (n-C18:0) (PSD180), EC 4.1.1.65
   H+ + phosphatidylserine (dioctadecanoyl, n-C18:0) -> CO2 + phosphatidylethanolamine (dioctadecanoyl, n-C18:0)  (cytosol)

104. anteisopentadecanoyl-UDP-glucosyltransferase (monoglucosyl) (AIPDUDPMG)
   1,2-Dianteisopentadecanoyl-sn-glycerol + UDPglucose <-> H+ + Monoglucosyl-1,2 dianteisopentadecanoylglycerol + UDP  (cytosol)
   Genes: SWA_RS11645

105. anteisopentadecanoyl-UDP-glucosyltransferase (diglucosyl) (AIPDUDPG)
   Monoglucosyl-1,2 dianteisopentadecanoylglycerol + UDPglucose <-> Diglucosyl-1,2 dianteisopentadecanoylglycerol + H+ + UDP  (cytosol)
   Genes: SWA_RS11645

106. apolipoprotein N acyl transferase (APAT), EC 2.3.1.-
   Acetyl-CoA + H2O + 2,3,4,5-Tetrahydrodipicolinate <-> N Acetyl L 2 amino 6 oxopimelate + CoA  (cytosol)
   Genes: 1157003.3.1542.peg

107. 6-carboxyhexanoate-CoA ligase (CHCOAL), EC 6.2.1.14
   ATP + CoA + Pimelate -> AMP + Pimeloyl-CoA + Diphosphate  (cytosol)

108. diacylglycerol kinase (n-C12:0) (DAGK120), EC 2.7.1.107
   1,2-Diacyl-sn-glycerol (didodecanoyl, n-C12:0) + ATP -> ADP + H+ + 1,2-didodecanoyl-sn-glycerol 3-phosphate  (cytosol)
   Genes: SWA_RS14705

109. diacylglycerol kinase (n-C14:0) (DAGK140), EC 2.7.1.107
   1,2-Diacyl-sn-glycerol (ditetradecanoyl, n-C14:0) + ATP -> ADP + H+ + 1,2-ditetradecanoyl-sn-glycerol 3-phosphate  (cytosol)
   Genes: SWA_RS14705

110. diacylglycerol kinase (n-C14:1) (DAGK141), EC 2.7.1.107
   1,2-Diacyl-sn-glycerol (ditetradec-7-enoyl, n-C14:1) + ATP -> ADP + H+ + 1,2-ditetradec-7-enoyl-sn-glycerol 3-phosphate  (cytosol)
   Genes: SWA_RS14705

111. diacylglycerol kinase (n-C16:0) (DAGK160), EC 2.7.1.107
   1,2-Diacyl-sn-glycerol (dihexadecanoyl, n-C16:0) + ATP -> ADP + H+ + 1,2-dihexadecanoyl-sn-glycerol 3-phosphate  (cytosol)
   Genes: SWA_RS14705

112. diacylglycerol kinase (n-C16:1) (DAGK161), EC 2.7.1.107
   1,2-Diacyl-sn-glycerol (dihexadec-9-enoyl, n-C16:1) + ATP -> ADP + H+ + 1,2-dihexadec-9-enoyl-sn-glycerol 3-phosphate  (cytosol)
   Genes: SWA_RS14705

113. diacylglycerol kinase (n-C18:0) (DAGK180), EC 2.7.1.107
   1,2-Diacyl-sn-glycerol (dioctadecanoyl, n-C18:0) + ATP -> ADP + H+ + 1,2-dioctadecanoyl-sn-glycerol 3-phosphate  (cytosol)
   Genes: SWA_RS14705

114. diacylglycerol kinase (n-C18:1) (DAGK181), EC 2.7.1.107
   1,2-Diacyl-sn-glycerol (dioctadec-11-enoyl, n-C18:1) + ATP -> ADP + H+ + 1,2-dioctadec-11-enoyl-sn-glycerol 3-phosphate  (cytosol)
   Genes: SWA_RS14705

115. Glycerophosphodiester Phosphodiesterase (Glycerophosphocholine) (GPDDA1), EC 3.1.4.2, 3.1.4.46
   sn-Glycero-3-phosphocholine + H2O -> Choline + Glycerol 3-phosphate + H+  (cytosol)
   Genes: (SWA_RS12155 or SWA_RS07125) or (SWA_RS11370 or SWA_RS15400 or SWA_RS08055)

116. anteisoheptadecanoyl-Diacylglycerol kinase (IAHDGK), EC 2.7.1.107
   1,2-Dianteisoheptadecanoyl-sn-glycerol + ATP -> ADP + H+ + 1,2-dianteisoheptadecanoyl-sn-glycerol 3-phosphate (14-methyl-hexadecanoyl, anteiso-C17)  (cytosol)
   Genes: SWA_RS14705

117. anteisopentadecanoyl-Diacylglycerol kinase (IAPDGK), EC 2.7.1.107
   1,2-Dianteisopentadecanoyl-sn-glycerol + ATP -> ADP + H+ + 1,2-dianteisopentadecanoyl-sn-glycerol 3-phosphate (12-methyl-tetradecanoyl, anteiso-C15)  (cytosol)
   Genes: SWA_RS14705

118. isoheptadecanoyl-Diacylglycerol kinase (IHDGK), EC 2.7.1.107
   1,2-Diisoheptadecanoyl-sn-glycerol + ATP -> ADP + H+ + 1,2-diisoheptadecanoyl-sn-glycerol 3-phosphate (15-methyl-hexadecanoyl, iso-C17)  (cytosol)
   Genes: SWA_RS14705

119. isohexadecanoyl-Diacylglycerol kinase (IHXDGK), EC 2.7.1.107
   1,2-Diisohexadecanoyl-sn-glycerol + ATP -> ADP + H+ + 1,2-diisohexadecanoyl-sn-glycerol 3-phosphate (14-methyl-pentadecanoyl, iso-C16)  (cytosol)
   Genes: SWA_RS14705

120. isopentadecanoyl-Diacylglycerol kinase (IPDGK), EC 2.7.1.107
   1,2-Diisopentadecanoyl-sn-glycerol + ATP -> ADP + H+ + 1,2-diisopentadecanoyl-sn-glycerol 3-phosphate (13-methyl-tetradecanoyl, iso-C15)  (cytosol)
   Genes: SWA_RS14705

121. isotetradecanoyl-Diacylglycerol kinase (ITDGK), EC 2.7.1.107
   1,2-Diisotetradecanoyl-sn-glycerol + ATP -> ADP + H+ + 1,2-diisotetradecanoyl-sn-glycerol 3-phosphate (12-methyl-tridecanoyl, iso-C14)  (cytosol)
   Genes: SWA_RS14705

122. Lysophospholipase L1 (2-acylglycerophosphoethanolamine, n-C12:0) (LPLIPAL1E120), EC 3.1.1.5
   1-Acyl-sn-glycero-3-phosphoethanolamine (n-C12:0) + H2O -> laurate + sn-Glycero-3-phosphoethanolamine + H+  (cytosol)
   Genes: SWA_RS07310 or SWA_RS15620 or SWA_RS13055

123. Glycerophosphodiester phosphodiesterase (Glycerophosphoethanolamine) (GPDDA2), EC 3.1.4.46
   sn-Glycero-3-phosphoethanolamine + H2O -> Ethanolamine + Glycerol 3-phosphate + H+  (cytosol)
   Genes: (SWA_RS07125 or SWA_RS12155) or (SWA_RS08055 or SWA_RS15400 or SWA_RS11370)

124. Lysophospholipase L1 (2-acylglycerophosphoethanolamine, n-C14:0) (LPLIPAL1E140), EC 3.1.1.5
   1-Acyl-sn-glycero-3-phosphoethanolamine (n-C14:0) + H2O -> sn-Glycero-3-phosphoethanolamine + H+ + tetradecanoate (n-C14:0)  (cytosol)
   Genes: SWA_RS07310 or SWA_RS13055 or SWA_RS15620

125. Lysophospholipase L1 (2-acylglycerophosphoethanolamine, n-C14:1) (LPLIPAL1E141), EC 3.1.1.5
   1-Acyl-sn-glycero-3-phosphoethanolamine (n-C14:1) + H2O -> sn-Glycero-3-phosphoethanolamine + H+ + tetradecenoate (n-C14:1)  (cytosol)
   Genes: SWA_RS07310 or SWA_RS13055 or SWA_RS15620

126. Lysophospholipase L1 (2-acylglycerophosphoethanolamine, n-C16:0) (LPLIPAL1E160), EC 3.1.1.5
   1-Acyl-sn-glycero-3-phosphoethanolamine (n-C16:0) + H2O -> sn-Glycero-3-phosphoethanolamine + H+ + Hexadecanoate (n-C16:0)  (cytosol)
   Genes: SWA_RS15620 or SWA_RS13055 or SWA_RS07310

127. Lysophospholipase L1 (2-acylglycerophosphoethanolamine, n-C16:1) (LPLIPAL1E161), EC 3.1.1.5
   1-Acyl-sn-glycero-3-phosphoethanolamine (n-C16:1) + H2O -> sn-Glycero-3-phosphoethanolamine + H+ + Hexadecenoate (n-C16:1)  (cytosol)
   Genes: SWA_RS15620 or SWA_RS13055 or SWA_RS07310

128. Lysophospholipase L1 (2-acylglycerophosphoethanolamine, n-C18:0) (LPLIPAL1E180), EC 3.1.1.5
   1-Acyl-sn-glycero-3-phosphoethanolamine (n-C18:0) + H2O -> sn-Glycero-3-phosphoethanolamine + H+ + octadecanoate (n-C18:0)  (cytosol)
   Genes: SWA_RS13055 or SWA_RS15620 or SWA_RS07310

129. Lysophospholipase L1 (2-acylglycerophosphoethanolamine, n-C18:1) (LPLIPAL1E181), EC 3.1.1.5
   1-Acyl-sn-glycero-3-phosphoethanolamine (n-C18:1) + H2O -> sn-Glycero-3-phosphoethanolamine + H+ + octadecenoate (n-C18:1)  (cytosol)
   Genes: SWA_RS07310 or SWA_RS15620 or SWA_RS13055

130. Lysophospholipase L1 (2-acylglycerophosphoglycerol, n-C12:0) (LPLIPAL1G120), EC 3.1.1.5
   1-Acyl-sn-glycero-3-phosphoglycerol (n-C12:0) + H2O -> laurate + Glycerophosphoglycerol + H+  (cytosol)
   Genes: SWA_RS07310 or SWA_RS15620 or SWA_RS13055

131. Glycerophosphodiester phosphodiesterase (Glycerophosphoglycerol) (GPDDA4), EC 3.1.4.46
   Glycerophosphoglycerol + H2O -> Glycerol 3-phosphate + Glycerol + H+  (cytosol)
   Genes: (SWA_RS12155 or SWA_RS07125) or (SWA_RS11370 or SWA_RS15400 or SWA_RS08055)

132. Lysophospholipase L1 (2-acylglycerophosphoglycerol, n-C14:0) (LPLIPAL1G140), EC 3.1.1.5
   1-Acyl-sn-glycero-3-phosphoglycerol (n-C14:0) + H2O -> Glycerophosphoglycerol + H+ + tetradecanoate (n-C14:0)  (cytosol)
   Genes: SWA_RS15620 or SWA_RS13055 or SWA_RS07310

133. Lysophospholipase L1 (2-acylglycerophosphoglycerol, n-C14:1) (LPLIPAL1G141), EC 3.1.1.5
   1-Acyl-sn-glycero-3-phosphoglycerol (n-C14:1) + H2O -> Glycerophosphoglycerol + H+ + tetradecenoate (n-C14:1)  (cytosol)
   Genes: SWA_RS15620 or SWA_RS13055 or SWA_RS07310

134. Lysophospholipase L1 (2-acylglycerophosphoglycerol, n-C16:0) (LPLIPAL1G160), EC 3.1.1.5
   1-Acyl-sn-glycero-3-phosphoglycerol (n-C16:0) + H2O -> Glycerophosphoglycerol + H+ + Hexadecanoate (n-C16:0)  (cytosol)
   Genes: SWA_RS07310 or SWA_RS15620 or SWA_RS13055

135. Lysophospholipase L1 (2-acylglycerophosphoglycerol, n-C16:1) (LPLIPAL1G161), EC 3.1.1.5
   1-Acyl-sn-glycero-3-phosphoglycerol (n-C16:1) + H2O -> Glycerophosphoglycerol + H+ + Hexadecenoate (n-C16:1)  (cytosol)
   Genes: SWA_RS07310 or SWA_RS15620 or SWA_RS13055

136. Lysophospholipase L1 (2-acylglycerophosphoglycerol, n-C18:0) (LPLIPAL1G180), EC 3.1.1.5
   1-Acyl-sn-glycero-3-phosphoglycerol (n-C18:0) + H2O -> Glycerophosphoglycerol + H+ + octadecanoate (n-C18:0)  (cytosol)
   Genes: SWA_RS07310 or SWA_RS15620 or SWA_RS13055

137. Lysophospholipase L1 (2-acylglycerophosphoglycerol, n-C18:1) (LPLIPAL1G181), EC 3.1.1.5
   1-Acyl-sn-glycero-3-phosphoglycerol (n-C18:1) + H2O -> Glycerophosphoglycerol + H+ + octadecenoate (n-C18:1)  (cytosol)
   Genes: SWA_RS13055 or SWA_RS15620 or SWA_RS07310

138. Lysophospholipase L2 (2-acylglycerophosphotidate, n-C12:0) (LPLIPAL2A120), EC 3.1.1.5
   2-dodecanoyl-sn-glycerol 3-phosphate + H2O -> laurate + Glycerol 3-phosphate + 2 H+  (cytosol)
   Genes: SWA_RS13055 or SWA_RS15620 or SWA_RS07310

139. Lysophospholipase L2 (2-acylglycerophosphotidate, n-C14:0) (LPLIPAL2A140), EC 3.1.1.5
   2-tetradecanoyl-sn-glycerol 3-phosphate + H2O -> Glycerol 3-phosphate + 2 H+ + tetradecanoate (n-C14:0)  (cytosol)
   Genes: SWA_RS15620 or SWA_RS13055 or SWA_RS07310

140. Lysophospholipase L2 (2-acylglycerophosphotidate, n-C14:1) (LPLIPAL2A141), EC 3.1.1.5
   2-tetradec-7-enoyl-sn-glycerol 3-phosphate + H2O -> Glycerol 3-phosphate + 2 H+ + tetradecenoate (n-C14:1)  (cytosol)
   Genes: SWA_RS15620 or SWA_RS13055 or SWA_RS07310

141. Lysophospholipase L2 (2-acylglycerophosphotidate, n-C16:0) (LPLIPAL2A160), EC 3.1.1.5
   2-hexadecanoyl-sn-glycerol 3-phosphate + H2O -> Glycerol 3-phosphate + 2 H+ + Hexadecanoate (n-C16:0)  (cytosol)
   Genes: SWA_RS07310 or SWA_RS13055 or SWA_RS15620

142. Lysophospholipase L2 (2-acylglycerophosphotidate, n-C16:1) (LPLIPAL2A161), EC 3.1.1.5
   2-hexadec-9-enoyl-sn-glycerol 3-phosphate + H2O -> Glycerol 3-phosphate + 2 H+ + Hexadecenoate (n-C16:1)  (cytosol)
   Genes: SWA_RS15620 or SWA_RS13055 or SWA_RS07310

143. Lysophospholipase L2 (2-acylglycerophosphotidate, n-C18:0) (LPLIPAL2A180), EC 3.1.1.5
   2-octadecanoyl-sn-glycerol 3-phosphate + H2O -> Glycerol 3-phosphate + 2 H+ + octadecanoate (n-C18:0)  (cytosol)
   Genes: SWA_RS15620 or SWA_RS13055 or SWA_RS07310

144. Lysophospholipase L2 (2-acylglycerophosphotidate, n-C18:1) (LPLIPAL2A181), EC 3.1.1.5
   2-octadec-11-enoyl-sn-glycerol 3-phosphate + H2O -> Glycerol 3-phosphate + 2 H+ + octadecenoate (n-C18:1)  (cytosol)
   Genes: SWA_RS13055 or SWA_RS15620 or SWA_RS07310

145. Lysophospholipase L2 (2-acylglycerophosphoethanolamine, n-C12:0) (LPLIPAL2E120), EC 3.1.1.5
   2-Acyl-sn-glycero-3-phosphoethanolamine (n-C12:0) + H2O -> laurate + sn-Glycero-3-phosphoethanolamine + H+  (cytosol)
   Genes: SWA_RS07310 or SWA_RS13055 or SWA_RS15620

146. Lysophospholipase L2 (2-acylglycerophosphoethanolamine, n-C14:0) (LPLIPAL2E140), EC 3.1.1.5
   2-Acyl-sn-glycero-3-phosphoethanolamine (n-C14:0) + H2O -> sn-Glycero-3-phosphoethanolamine + H+ + tetradecanoate (n-C14:0)  (cytosol)
   Genes: SWA_RS13055 or SWA_RS15620 or SWA_RS07310

147. Lysophospholipase L2 (2-acylglycerophosphoethanolamine, n-C14:1) (LPLIPAL2E141), EC 3.1.1.5
   2-Acyl-sn-glycero-3-phosphoethanolamine (n-C14:1) + H2O -> sn-Glycero-3-phosphoethanolamine + H+ + tetradecenoate (n-C14:1)  (cytosol)
   Genes: SWA_RS07310 or SWA_RS13055 or SWA_RS15620

148. Lysophospholipase L2 (2-acylglycerophosphoethanolamine, n-C16:0) (LPLIPAL2E160), EC 3.1.1.5
   2-Acyl-sn-glycero-3-phosphoethanolamine (n-C16:0) + H2O -> sn-Glycero-3-phosphoethanolamine + H+ + Hexadecanoate (n-C16:0)  (cytosol)
   Genes: SWA_RS15620 or SWA_RS13055 or SWA_RS07310

149. Lysophospholipase L2 (2-acylglycerophosphoethanolamine, n-C16:1) (LPLIPAL2E161), EC 3.1.1.5
   2-Acyl-sn-glycero-3-phosphoethanolamine (n-C16:1) + H2O -> sn-Glycero-3-phosphoethanolamine + H+ + Hexadecenoate (n-C16:1)  (cytosol)
   Genes: SWA_RS15620 or SWA_RS13055 or SWA_RS07310

150. Lysophospholipase L2 (2-acylglycerophosphoethanolamine, n-C18:0) (LPLIPAL2E180), EC 3.1.1.5
   2-Acyl-sn-glycero-3-phosphoethanolamine (n-C18:0) + H2O -> sn-Glycero-3-phosphoethanolamine + H+ + octadecanoate (n-C18:0)  (cytosol)
   Genes: SWA_RS15620 or SWA_RS13055 or SWA_RS07310

151. Lysophospholipase L2 (2-acylglycerophosphoethanolamine, n-C18:1) (LPLIPAL2E181), EC 3.1.1.5
   2-Acyl-sn-glycero-3-phosphoethanolamine (n-C18:1) + H2O -> sn-Glycero-3-phosphoethanolamine + H+ + octadecenoate (n-C18:1)  (cytosol)
   Genes: SWA_RS15620 or SWA_RS13055 or SWA_RS07310

152. Lysophospholipase L2 (2-acylglycerophosphoglycerol, n-C12:0) (LPLIPAL2G120), EC 3.1.1.5
   2-Acyl-sn-glycero-3-phosphoglycerol (n-C12:0) + H2O -> laurate + Glycerophosphoglycerol + H+  (cytosol)
   Genes: SWA_RS07310 or SWA_RS13055 or SWA_RS15620

153. Lysophospholipase L2 (2-acylglycerophosphoglycerol, n-C14:0) (LPLIPAL2G140), EC 3.1.1.5
   2-Acyl-sn-glycero-3-phosphoglycerol (n-C14:0) + H2O -> Glycerophosphoglycerol + H+ + tetradecanoate (n-C14:0)  (cytosol)
   Genes: SWA_RS07310 or SWA_RS15620 or SWA_RS13055

154. Lysophospholipase L2 (2-acylglycerophosphoglycerol, n-C14:1) (LPLIPAL2G141), EC 3.1.1.5
   2-Acyl-sn-glycero-3-phosphoglycerol (n-C14:1) + H2O -> Glycerophosphoglycerol + H+ + tetradecenoate (n-C14:1)  (cytosol)
   Genes: SWA_RS13055 or SWA_RS15620 or SWA_RS07310

155. Lysophospholipase L2 (2-acylglycerophosphoglycerol, n-C16:0) (LPLIPAL2G160), EC 3.1.1.5
   2-Acyl-sn-glycero-3-phosphoglycerol (n-C16:0) + H2O -> Glycerophosphoglycerol + H+ + Hexadecanoate (n-C16:0)  (cytosol)
   Genes: SWA_RS07310 or SWA_RS15620 or SWA_RS13055

156. Lysophospholipase L2 (2-acylglycerophosphoglycerol, n-C16:1) (LPLIPAL2G161), EC 3.1.1.5
   2-Acyl-sn-glycero-3-phosphoglycerol (n-C16:1) + H2O -> Glycerophosphoglycerol + H+ + Hexadecenoate (n-C16:1)  (cytosol)
   Genes: SWA_RS07310 or SWA_RS15620 or SWA_RS13055

157. Lysophospholipase L2 (2-acylglycerophosphoglycerol, n-C18:0) (LPLIPAL2G180), EC 3.1.1.5
   2-Acyl-sn-glycero-3-phosphoglycerol (n-C18:0) + H2O -> Glycerophosphoglycerol + H+ + octadecanoate (n-C18:0)  (cytosol)
   Genes: SWA_RS15620 or SWA_RS13055 or SWA_RS07310

158. Lysophospholipase L2 (2-acylglycerophosphoglycerol, n-C18:1) (LPLIPAL2G181), EC 3.1.1.5
   2-Acyl-sn-glycero-3-phosphoglycerol (n-C18:1) + H2O -> Glycerophosphoglycerol + H+ + octadecenoate (n-C18:1)  (cytosol)
   Genes: SWA_RS15620 or SWA_RS13055 or SWA_RS07310